Automatically generated model for Zebrafish-Full-dko - Zebrafish-Full-dko (SimonLammmm/ad-pd-retinoid): Fructose and mannose metabolism
Organism: an organism or community that the file does not name
4 reactions.
The model file names no subsystems; reactions are grouped by the subsystem or pathway that their identifiers have in BiGG, VMH, KEGG or MetaCyc, so a group may be only a fragment of its pathway.

1. ATP:D-fructose 1-phosphotransferase [cytosol], EC 2.7.1.3
   ATP + D-Fructose -> ADP + D-Fructose 1-phosphate  (cytoplasm)

2. D-Fructose 1-phosphate D-glyceraldehyde-3-phosphate-lyase [cytosol], EC 4.1.2.13
   D-Fructose 1-phosphate <-> Dihydroxyacetone phosphate + D-Glyceraldehyde  (cytoplasm)

3. ATP:D-fructose 6-phosphotransferase [mitochondrial outer membrane], EC 2.7.1.1
   ATP + D-Fructose -> ADP + Beta-D-Fructose 6-phosphate  (cytoplasm)

4. beta-D-Fructose 1,6-bisphosphate 1-phosphohydrolase [cytosol], EC 3.1.3.11
   H2O + Beta-D-Fructose 1,6-bisphosphate -> Phosphate + Beta-D-Fructose 6-phosphate  (cytoplasm)